Path2Models BMID000000140830: Ascorbate and aldarate metabolism
Organism: Ferroglobus placidus (strain DSM 10642 / AEDII12DO)
1 reaction and 2 genes.
The model assigns no subsystems; reactions are grouped by the KEGG pathway of their KEGG reaction, so a group may be only a fragment of its pathway. Arrows are two-way because the pipeline did not curate directions.

- H2O + UDP-D-glucose(2-) + 2 NAD(+) <=> 3 H(+) + 2 NADH(2-) + UDP-alpha-D-glucuronate(3-) in the intracellular. UDP-glucose:NAD+ 6-oxidoreductase (EC 1.1.1.22), encoded by FERP_RS11915 [Ferp_2384] or MetaCyc_GHX0_2436_MONOMER.

Genes: FERP_RS11915, MetaCyc_GHX0_2436_MONOMER